One subsystem of Agrobacterium_tumefaciens_str._C58_SEED_model (yw595/SEED), a genome-scale metabolic model of Agrobacterium fabrum str. C58: 3 reactions and 2 genes.
The model file names no subsystems; reactions are grouped by the subsystem or pathway that their identifiers have in BiGG, VMH, KEGG or MetaCyc, so a group may be only a fragment of its pathway.

reaction | equation | compartment | EC | gene rule | PMID
D-glucarate hydro-lyase | D-Glucarate => H2O + 2-Dehydro-3-deoxy-D-glucarate | cytosol | 4.2.1.40 | peg.2870 | -
D-Glucarate hydro-lyase | D-Glucarate => H2O + 5-Dehydro-4-deoxy-D-glucarate | cytosol | 4.2.1.40 | peg.2870 | -
5-Dehydro-4-deoxy-D-glucarate hydro-lyase (decarboxylating) | H+ + 5-Dehydro-4-deoxy-D-glucarate => H2O + CO2 + 2,5-Dioxopentanoate | cytosol | 4.2.1.41 | peg.2985 | -

Genes: peg.2870, peg.2985

Subsystem: Ascorbate and aldarate metabolism